MGYG000317366.gff (ParkinsonLab/ChickenGIT_modeling): ethanol degradation II
Organism: an organism or community that the file does not name
45 reactions and 2 genes.

reaction | equation | compartment | EC | gene rule | PMID
rxn00196_c0: 2,5-dioxopentanoate:NADP+ 5-oxidoreductase | H2O + NADP + 2,5-Dioxopentanoate <=> 2 H+ + NADPH + 2-Oxoglutarate | cytosol | 1.2.1.3, 1.1.1.70 | MGYG000317366_1_59400_56821 | -
rxn00543_c0: Ethanol:NAD+ oxidoreductase | NAD + Ethanol <=> H+ + Acetaldehyde + NADH | cytosol | 1.1.1.1 | MGYG000317366_1_59400_56821 | -
rxn00506_c0: Acetaldehyde:NAD+ oxidoreductase | H2O + NAD + Acetaldehyde => 2 H+ + NADH + Acetate | cytosol | 1.2.1.3, 1.1.1.70 | MGYG000317366_1_59400_56821 | -
rxn00175_c0: Acetate:CoA ligase (AMP-forming) | ATP + CoA + Acetate => PPi + H+ + AMP + Acetyl-CoA | cytosol | 6.2.1.1 | - | -
rxn00226_c0: ATP:acetate adenylyltransferase | ATP + Acetate => PPi + Acetyl adenylate | cytosol | 6.2.1.1 | - | -
rxn00176_c0: acetyl adenylate:CoA acetyltransferase | CoA + Acetyl adenylate => H+ + AMP + Acetyl-CoA | cytosol | 6.2.1.1 | - | -
rxn31363_c0: aldehyde dehydrogenase, putative / antiquitin, putative | H2O + Acetaldehyde + NADP => 2 H+ + Acetate + NADPH | cytosol | 1.2.1.3, 1.1.1.70 | MGYG000317366_1_59400_56821 | -
rxn00653_c0: 3-aminopropanal:NAD+ oxidoreductase | 2 H+ + NADH + beta-Alanine <=> H2O + NAD + 3-Aminopropanal | cytosol | 1.2.1.3, 1.1.1.70 | MGYG000317366_1_59400_56821 | -
rxn00763_c0: Glycerol:NAD+ oxidoreductase | NAD + Glycerol <=> H+ + NADH + D-Glyceraldehyde | cytosol | 1.1.1.1 | MGYG000317366_1_59400_56821 | -
rxn01286_c0: D-Glyceraldehyde:NAD+ oxidoreductase | H2O + NAD + D-Glyceraldehyde => 2 H+ + NADH + Glycerate | cytosol | 1.2.1.3, 1.1.1.70 | MGYG000317366_1_59400_56821 | -
rxn01459_c0: 4-Aminobutyraldehyde:NAD+ oxidoreductase | H2O + NADP + 4-Aminobutanal => 2 H+ + NADPH + GABA | cytosol | 1.2.1.3, 1.1.1.70 | MGYG000317366_1_59400_56821 | -
rxn01530_c0: Retinol:NAD+ oxidoreductase | NAD + Retinol <=> H+ + NADH + Retinal | cytosol | 1.1.1.1 | MGYG000317366_1_59400_56821 | -
rxn01710_c0: Propane-1,3-diol:NAD+ 1-oxidoreductase | H+ + NADH + Propanal <=> NAD + Optal | cytosol | 1.1.1.1 | MGYG000317366_16_36252_35131 or MGYG000317366_1_59400_56821 | -
rxn01851_c0: 4-aminobutanal:NAD+ 1-oxidoreductase | H2O + NAD + 4-Aminobutanal => 2 H+ + NADH + GABA | cytosol | 1.2.1.3, 1.1.1.70 | MGYG000317366_1_59400_56821 | -
rxn01902_c0: Phenylethylalcohol:NAD+ oxidoreductase | NAD + 2-phenylethanol <=> H+ + NADH + alpha-Tolualdehyde | cytosol | 1.1.1.1 | MGYG000317366_1_59400_56821 | -
rxn01937_c0: Indole-3-acetaldehyde:NAD+ oxidoreductase | H2O + NAD + Indoleacetaldehyde <=> 2 H+ + NADH + Indoleacetate | cytosol | 1.2.1.3, 1.1.1.70 | MGYG000317366_1_59400_56821 | -
rxn02106_c0: 2-Propyn-1-al:NAD+ oxidoreductase | H2O + NAD + 2-Propyn-1-al <=> 2 H+ + NADH + Propynoate | cytosol | 1.2.1.3, 1.1.1.70 | MGYG000317366_1_59400_56821 | -
rxn02122_c0: D-Glucuronolactone:NAD+ oxidoreductase | 2 H2O + NAD + Glucurone => 3 H+ + NADH + D-Glucarate | cytosol | 1.2.1.3, 1.1.1.70 | MGYG000317366_1_59400_56821 | -
rxn02350_c0: 4-Trimethylammoniobutanal:NAD+ 1-oxidoreductase | H2O + NAD + 4-Trimethylammoniobutanal <=> 2 H+ + NADH + gamma-butyrobetaine | cytosol | 1.2.1.3, 1.1.1.70 | MGYG000317366_1_59400_56821 | -
rxn02364_c0: 3,4-Dihydroxyphenylacetaldehyde:NAD+ oxidoreductase | H2O + NAD + Protocatechuatealdehyde <=> 2 H+ + NADH + Homoprotocatechuate | cytosol | 1.2.1.3, 1.1.1.70 | MGYG000317366_1_59400_56821 | -
rxn02729_c0: (S)-Methylmalonate semialdehyde:NAD+ oxidoreductase | H2O + NAD + 3-Oxo-2-methylpropanoate <=> 2 H+ + NADH + Methylmalonate | cytosol | 1.2.1.3, 1.1.1.70 | MGYG000317366_1_59400_56821 | -
rxn02853_c0: Imidazole acetaldehyde:NAD+ oxidoreductase | H2O + NAD + Imidazole acetaldehyde <=> 2 H+ + NADH + 4-Imidazoleacetate | cytosol | 1.2.1.3, 1.1.1.70 | MGYG000317366_1_59400_56821 | -
rxn02996_c0: 4-Hydroxyphenylethanol:NAD+ oxidoreductase | NAD + Tyrosol <=> H+ + NADH + 4-Hydroxyphenylacetaldehyde | cytosol | 1.1.1.1 | MGYG000317366_1_59400_56821 | -
rxn03282_c0: rxn03282 | NAD + 5beta-Cholestane-3alpha,7alpha,26-triol <=> H+ + NADH + 3alpha,7alpha-Dihydroxy-5beta-cholestan-26-al | cytosol | 1.1.1.1 | MGYG000317366_1_59400_56821 | -
rxn03106_c0: 3alpha,7alpha-Dihydroxy-5beta-cholestan-26-al:NAD+ oxidoreductase | H2O + NAD + 3alpha,7alpha-Dihydroxy-5beta-cholestan-26-al <=> 2 H+ + NADH + 3alpha,7alpha-Dihydroxy-5beta-cholestanate | cytosol | 1.2.1.3, 1.1.1.70 | MGYG000317366_1_59400_56821 | -
rxn03333_c0: 3,4-Dihydroxyphenylethyleneglycol:NAD+ oxidoreductase | NAD + 3,4-Dihydroxyphenylethyleneglycol <=> H+ + NADH + 3,4-Dihydroxymandelaldehyde | cytosol | 1.1.1.1 | MGYG000317366_1_59400_56821 | -
rxn03335_c0: 3,4-Dihydroxymandelaldehyde:NAD+ oxidoreductase | H2O + NAD + 3,4-Dihydroxymandelaldehyde <=> 2 H+ + NADH + Dihydroxymandelic acid | cytosol | 1.2.1.3, 1.1.1.70 | MGYG000317366_1_59400_56821 | -
rxn03343_c0: 3-Methoxy-4-hydroxyphenylglycolaldehyde:NAD+ oxidoreductase | H2O + NAD + 3-Methoxy-4-hydroxyphenylglycolaldehyde <=> 2 H+ + NADH + Vanillylmandelic acid | cytosol | 1.2.1.3, 1.1.1.70 | MGYG000317366_1_59400_56821 | -
rxn03354_c0: 5-Hydroxyindoleacetaldehyde:NAD+ oxidoreductase | H2O + NAD + 5-Hydroxyindoleacetaldehyde <=> 2 H+ + NADH + 5-Hydroxyindoleacetate | cytosol | 1.2.1.3, 1.1.1.70 | MGYG000317366_1_59400_56821 | -
rxn03423_c0: N4-Acetylaminobutanal:NAD+ oxidoreductase | H2O + NAD + N4-Acetylaminobutanal <=> 2 H+ + NADH + 4-Acetamidobutanoate | cytosol | 1.2.1.3, 1.1.1.70 | MGYG000317366_1_59400_56821 | -
rxn03598_c0: Chloroacetaldehyde:NAD+ oxidoreductase | H2O + NAD + 2-Chloroethanal <=> 2 H+ + NADH + Chloroacetic acid | cytosol | 1.2.1.3, 1.1.1.70 | MGYG000317366_1_59400_56821 | -
rxn03955_c0: 3-Methylbutanol:NAD(P) oxidoreductase | NAD + Isoamyl alcohol <=> H+ + NADH + 3-Methylbutanal | cytosol | 1.1.1.1 | MGYG000317366_1_59400_56821 | -
rxn04234_c0: Aldehyde:NAD+ oxidoreductase | H2O + NAD + Perillaldehyde <=> 2 H+ + NADH + Perillic acid | cytosol | 1.2.1.3, 1.1.1.70 | MGYG000317366_1_59400_56821 | -
rxn04726_c0: 1-hydroxymethylnaphthalene:NAD+ oxidoreductase | NAD + 1-Naphthalenemethanol <=> H+ + NADH + 1-Naphthaldehyde | cytosol | 1.1.1.1 | MGYG000317366_1_59400_56821 | -
rxn04736_c0: (2-naphthyl)methanol:NAD+ oxidoreductase | NAD + (2-Naphthyl)methanol <=> H+ + NADH + 2-Naphthaldehyde | cytosol | 1.1.1.1 | MGYG000317366_1_59400_56821 | -
rxn04908_c0: Trichloroethanol:NAD+ oxidoreductase | H+ + NADH + Chloral hydrate => H2O + NAD + Trichloroethanol | cytosol | 1.1.1.1 | MGYG000317366_1_59400_56821 | -
rxn09975_c0: 1-octanal dehydrogenase (NAD+) | H2O + NAD + octanal <=> 2 H+ + NADH + octanoate | cytosol | 1.2.1.3, 1.1.1.70 | MGYG000317366_1_59400_56821 | -
rxn19124_c0: fatty aldehyde dehydrogenase | H2O + NAD + 1-Octanal <=> 2 H+ + NADH + octanoate | cytosol | 1.2.1.3, 1.1.1.70 | MGYG000317366_1_59400_56821 | -
rxn11809_c0: alcophosphamide:NAD+ oxidoreductase | H+ + NADH + Aldophosphamide <=> NAD + Alcophosphamide | cytosol | 1.1.1.1 | MGYG000317366_1_59400_56821 | -
rxn11834_c0: 2-phenyl-1,3-propanediol monocarbamate:NAD+ oxidoreductase | NAD + 2-Phenyl-1,3-propanediol monocarbamate <=> H+ + NADH + 3-Carbamoyl-2-phenylpropionaldehyde | cytosol | 1.1.1.1 | MGYG000317366_1_59400_56821 | -
rxn11838_c0: 4-hydroxy-5-phenyltetrahydro-1,3-oxazin-2-one:NAD+ oxidoreductase | NAD + 4-Hydroxy-5-phenyltetrahydro-1,3-oxazin-2-one <=> H+ + NADH + 5-Phenyl-1,3-oxazinane-2,4-dione | cytosol | 1.1.1.1 | MGYG000317366_1_59400_56821 | -
rxn14054_c0: trans-3-Chloro-2-propene-1-ol:NAD+ oxidoreductase | NAD + trans-3-Chloro-2-propene-1-ol <=> H+ + NADH + 3-Chloroallyl aldehyde | cytosol | 1.1.1.1 | MGYG000317366_1_59400_56821 | -
rxn14089_c0: cis-3-Chloro-2-propene-1-ol:NAD+ oxidoreductase | NAD + cis-3-Chloro-2-propene-1-ol <=> H+ + NADH + cis-3-Chloroallyl aldehyde | cytosol | 1.1.1.1 | MGYG000317366_1_59400_56821 | -
rxn33160_c0: 3-Butyn-1-al:NAD+ oxidoreductase | H2O + NAD + 3-Butyn-1-al <=> 2 H+ + NADH + 3-Butynoate | cytosol | 1.2.1.3, 1.1.1.70 | MGYG000317366_1_59400_56821 | -
rxn38862_c0: ALDEHYDE DEHYDROGENASE | H2O + NAD + 2-Oxopropanal => 2 H+ + Pyruvate + NADH | cytosol | 1.2.1.3, 1.1.1.70 | MGYG000317366_1_59400_56821 | -